One subsystem of iLB1027_lipid (pwendering/respiration_modelling), a genome-scale metabolic model of an organism or community that the file does not name: 132 reactions and 17 genes (part 1 of 2).

- 3 H+ + 2 NADPH + (6Z,9Z,12Z)-octadecatrienoyl-CoA + Malonyl-CoA → H2O + 2 NADP+ + CoA + CO2 + (8Z,11Z,14Z)-eicosatrienoyl-CoA in the cytoplasm. Delta 6 elongase (di-homo-gamma-linolenic acid forming) (EC 2.3.1.199), encoded by (306647) or (304051). KEGG R02223. Based on homology. Enzymes have not yet been functionally characterized.
- 1-14:0-2-lysophosphatidylcholine + (8Z,11Z,14Z)-eicosatrienoyl-CoA → CoA + Phosphatidylcholine(14:0/20:3(8Z,11Z,14Z)) in the cytoplasm. 2-lysophosphatidylcholine O-acyl transferase (14:0/20:3(8Z,11Z,14Z)) (EC 2.3.1.23), encoded by 306112. KEGG R01318. Based on homology. Reattachment of elongated FAs to lyso-PC for further processing in the omega-6 or omega-3 EPA synthesis pathways
- Oxygen + 2 NADH + 2 Ferricytochrome b5 + Phosphatidylcholine(14:0/20:3(8Z,11Z,14Z)) → 2 H2O + 2 NAD+ + 2 Ferrocytochrome b5 + Phosphatidylcholine(14:0/20:4(8Z,11Z,14Z,17Z)) in the cytoplasm. Omega-3 desaturase (14:0/20:4(8Z,11Z,14Z,17Z))(PC sn-2) (EC 1.14.19.-), encoded by 301403. Based on homology. Omega-3 desaturase operating on 20:3(8Z/11Z/14Z). Assumed to only operate on the sn-2 position of PC similar to the delta5 and delta6 desaturases due to the lack of EPA/DHA pathway intermediates on the sn-1 position.
- 2 H+ + Oxygen + 2 Ferrocytochrome b5 + Phosphatidylcholine(14:0/20:3(8Z,11Z,14Z)) → 2 H2O + 2 Ferricytochrome b5 + Phosphatidylcholine(14:0/20:4(5Z,8Z,11Z,14Z)) in the cytoplasm. Delta 5 desaturase (14:0/20:4(5z,8Z,11Z,14Z))(PC sn-2) (EC 1.14.19.-), encoded by (304710) or (306355). Delta 5 desaturase operating on 20:3(8Z,11Z,14Z). Characterized in doi:10.1046/j.1432-1033.2002.03104.x. Only acts on sn-2 position of PC according to doi: 10.1074/jbc.M305990200.
- Oxygen + 2 NADH + 2 Ferricytochrome b5 + Phosphatidylcholine(14:0/18:1(9Z)) → 2 H2O + 2 NAD+ + 2 Ferrocytochrome b5 + Phosphatidylcholine(14:0/18:2(9Z,12Z)) in the cytoplasm. omega-6 desaturase (14:0/18:2(9Z,12Z)) (PC sn-2) (EC 1.14.19.6), encoded by 309614. Desaturase operating +3 carbons from the previous double bond. Therefore, omega 6 for C18:1(9Z) FAs. Characterized in www.plantphysiol.org/cgi/doi/10.1104/pp.102.018317.
- 2 H+ + Oxygen + 2 Ferrocytochrome b5 + Phosphatidylcholine(16:0/20:3(8Z,11Z,14Z)) → 2 H2O + 2 Ferricytochrome b5 + Phosphatidylcholine(16:0/20:4(5Z,8Z,11Z,14Z)) in the cytoplasm. Delta 5 desaturase (16:0/20:4(5z,8Z,11Z,14Z))(PC sn-2) (EC 1.14.19.-), encoded by (304710) or (306355). Delta 5 desaturase operating on 20:3(8Z,11Z,14Z). Characterized in doi:10.1046/j.1432-1033.2002.03104.x. Only acts on sn-2 position of PC according to doi: 10.1074/jbc.M305990200.
- Oxygen + 2 NADH + 2 Ferricytochrome b5 + Phosphatidylcholine(16:0/18:1(9Z)) → 2 H2O + 2 NAD+ + 2 Ferrocytochrome b5 + Phosphatidylcholine(16:0/18:2(9Z,12Z)) in the cytoplasm. omega-6 desaturase (16:0/18:2(9Z,12Z)) (PC sn-2) (EC 1.14.19.6), encoded by 309614. Desaturase operating +3 carbons from the previous double bond. Therefore, omega 6 for C18:1(9Z) FAs. Characterized in www.plantphysiol.org/cgi/doi/10.1104/pp.102.018317.
- 2 H+ + Oxygen + 2 Ferrocytochrome b5 + Phosphatidylcholine(16:1(9Z)/20:3(8Z,11Z,14Z)) → 2 H2O + 2 Ferricytochrome b5 + Phosphatidylcholine(16:1(9Z)/20:4(5Z,8Z,11Z,14Z)) in the cytoplasm. Delta 5 desaturase (16:1(9Z)/20:4(5z,8Z,11Z,14Z))(PC sn-2) (EC 1.14.19.-), encoded by (304710) or (306355). Delta 5 desaturase operating on 20:3(8Z,11Z,14Z). Characterized in doi:10.1046/j.1432-1033.2002.03104.x. Only acts on sn-2 position of PC according to doi: 10.1074/jbc.M305990200.
- Oxygen + 2 NADH + 2 Ferricytochrome b5 + Phosphatidylcholine(16:1(9Z)/18:1(9Z)) → 2 H2O + 2 NAD+ + 2 Ferrocytochrome b5 + Phosphatidylcholine(16:1(9Z)/18:2(9Z,12Z)) in the cytoplasm. omega-6 desaturase (16:1(9Z)/18:2(9Z,12Z)) (PC sn-2) (EC 1.14.19.6), encoded by 309614. Desaturase operating +3 carbons from the previous double bond. Therefore, omega 6 for C18:1(9Z) FAs. Characterized in www.plantphysiol.org/cgi/doi/10.1104/pp.102.018317.
- 2 H+ + Oxygen + 2 Ferrocytochrome b5 + Phosphatidylcholine(18:0/20:3(8Z,11Z,14Z)) → 2 H2O + 2 Ferricytochrome b5 + Phosphatidylcholine(18:0/20:4(5Z,8Z,11Z,14Z)) in the cytoplasm. Delta 5 desaturase (18:0/20:4(5z,8Z,11Z,14Z))(PC sn-2) (EC 1.14.19.-), encoded by (304710) or (306355). Delta 5 desaturase operating on 20:3(8Z,11Z,14Z). Characterized in doi:10.1046/j.1432-1033.2002.03104.x. Only acts on sn-2 position of PC according to doi: 10.1074/jbc.M305990200.
- Oxygen + 2 NADH + 2 Ferricytochrome b5 + Phosphatidylcholine(18:0/18:1(9Z)) → 2 H2O + 2 NAD+ + 2 Ferrocytochrome b5 + Phosphatidylcholine(18:0/18:2(9Z,12Z)) in the cytoplasm. omega-6 desaturase (18:0/18:2(9Z,12Z)) (PC sn-2) (EC 1.14.19.6), encoded by 309614. Desaturase operating +3 carbons from the previous double bond. Therefore, omega 6 for C18:1(9Z) FAs. Characterized in www.plantphysiol.org/cgi/doi/10.1104/pp.102.018317.
- 2 H+ + Oxygen + 2 Ferrocytochrome b5 + Phosphatidylcholine(18:2(9Z,12Z)/20:3(8Z,11Z,14Z)) → 2 H2O + 2 Ferricytochrome b5 + Phosphatidylcholine(18:2(9Z,12Z)/20:4(5Z,8Z,11Z,14Z)) in the cytoplasm. Delta 5 desaturase (18:2(9Z,12Z)/20:4(5z,8Z,11Z,14Z))(PC sn-2) (EC 1.14.19.-), encoded by (304710) or (306355). Delta 5 desaturase operating on 20:3(8Z,11Z,14Z). Characterized in doi:10.1046/j.1432-1033.2002.03104.x. Only acts on sn-2 position of PC according to doi: 10.1074/jbc.M305990200.
- Oxygen + 2 NADH + 2 Ferricytochrome b5 + Phosphatidylcholine(18:1(9Z)/14:0) → 2 H2O + 2 NAD+ + 2 Ferrocytochrome b5 + Phosphatidylcholine(18:2(9Z,12Z)/14:0) in the cytoplasm. omega-6 desaturase (18:2(9Z,12Z)/14:0) (PC sn-1) (EC 1.14.19.6), encoded by 309614. Desaturase operating +3 carbons from the previous double bond. Therefore, omega 6 for C18:1(9Z) FAs. Characterized in www.plantphysiol.org/cgi/doi/10.1104/pp.102.018317.
- 2 H+ + Oxygen + 2 Ferrocytochrome b5 + Phosphatidylcholine(18:1(9Z)/20:3(8Z,11Z,14Z)) → 2 H2O + 2 Ferricytochrome b5 + Phosphatidylcholine(18:1(9Z)/20:4(5Z,8Z,11Z,14Z)) in the cytoplasm. Delta 5 desaturase (18:1(9Z)/20:4(5z,8Z,11Z,14Z))(PC sn-2) (EC 1.14.19.-), encoded by (304710) or (306355). Delta 5 desaturase operating on 20:3(8Z,11Z,14Z). Characterized in doi:10.1046/j.1432-1033.2002.03104.x. Only acts on sn-2 position of PC according to doi: 10.1074/jbc.M305990200.
- Oxygen + 2 NADH + 2 Ferricytochrome b5 + Phosphatidylcholine(18:1(9Z)/16:0) → 2 H2O + 2 NAD+ + 2 Ferrocytochrome b5 + Phosphatidylcholine(18:2(9Z,12Z)/16:0) in the cytoplasm. omega-6 desaturase (18:2(9Z,12Z)/16:0) (PC sn-1) (EC 1.14.19.6), encoded by 309614. Desaturase operating +3 carbons from the previous double bond. Therefore, omega 6 for C18:1(9Z) FAs. Characterized in www.plantphysiol.org/cgi/doi/10.1104/pp.102.018317.
- 2 H+ + Oxygen + 2 Ferrocytochrome b5 + Phosphatidylcholine(20:5(5Z,8Z,11Z,14Z,17Z)/20:3(8Z,11Z,14Z)) → 2 H2O + 2 Ferricytochrome b5 + Phosphatidylcholine(20:5(5Z,8Z,11Z,14Z,17Z)/20:4(5Z,8Z,11Z,14Z)) in the cytoplasm. Delta 5 desaturase (20:5(5Z,8Z,11Z,14Z,17Z)/20:4(5z,8Z,11Z,14Z))(PC sn-2) (EC 1.14.19.-), encoded by (304710) or (306355). Delta 5 desaturase operating on 20:3(8Z,11Z,14Z). Characterized in doi:10.1046/j.1432-1033.2002.03104.x. Only acts on sn-2 position of PC according to doi: 10.1074/jbc.M305990200.
- Oxygen + 2 NADH + 2 Ferricytochrome b5 + Phosphatidylcholine(18:1(9Z)/16:1(9Z)) → 2 H2O + 2 NAD+ + 2 Ferrocytochrome b5 + Phosphatidylcholine(18:2(9Z,12Z)/16:1(9Z)) in the cytoplasm. omega-6 desaturase (18:2(9Z,12Z)/16:1(9Z)) (PC sn-1) (EC 1.14.19.6), encoded by 309614. Desaturase operating +3 carbons from the previous double bond. Therefore, omega 6 for C18:1(9Z) FAs. Characterized in www.plantphysiol.org/cgi/doi/10.1104/pp.102.018317.
- 2 H+ + Oxygen + 2 Ferrocytochrome b5 + Phosphatidylcholine(22:6(4Z,7Z,10Z,13Z,16Z,19Z)/20:3(8Z,11Z,14Z)) → 2 H2O + 2 Ferricytochrome b5 + Phosphatidylcholine(22:6(4Z,7Z,10Z,13Z,16Z,19Z)/20:4(5Z,8Z,11Z,14Z)) in the cytoplasm. Delta 5 desaturase (22:6(4Z,7Z,10Z,13Z,16Z,19Z)/20:4(5z,8Z,11Z,14Z))(PC sn-2) (EC 1.14.19.-), encoded by (304710) or (306355). Delta 5 desaturase operating on 20:3(8Z,11Z,14Z). Characterized in doi:10.1046/j.1432-1033.2002.03104.x. Only acts on sn-2 position of PC according to doi: 10.1074/jbc.M305990200.
- Oxygen + 2 NADH + 2 Ferricytochrome b5 + Phosphatidylcholine(18:1(9Z)/18:0) → 2 H2O + 2 NAD+ + 2 Ferrocytochrome b5 + Phosphatidylcholine(18:2(9Z,12Z)/18:0) in the cytoplasm. omega-6 desaturase (18:2(9Z,12Z)/18:0) (PC sn-1) (EC 1.14.19.6), encoded by 309614. Desaturase operating +3 carbons from the previous double bond. Therefore, omega 6 for C18:1(9Z) FAs. Characterized in www.plantphysiol.org/cgi/doi/10.1104/pp.102.018317.
- Oxygen + 2 NADH + 2 Ferricytochrome b5 + Phosphatidylcholine(18:1(9Z)/18:1(9Z)) → 2 H2O + 2 NAD+ + 2 Ferrocytochrome b5 + Phosphatidylcholine(18:2(9Z,12Z)/18:1(9Z)) in the cytoplasm. omega-6 desaturase (18:2(9Z,12Z)/18:1(9Z)) (PC sn-1) (EC 1.14.19.6), encoded by 309614. Desaturase operating +3 carbons from the previous double bond. Therefore, omega 6 for C18:1(9Z) FAs. Characterized in www.plantphysiol.org/cgi/doi/10.1104/pp.102.018317.
- Oxygen + 2 NADH + 2 Ferricytochrome b5 + Phosphatidylcholine(18:2(9Z,12Z)/18:1(9Z)) → 2 H2O + 2 NAD+ + 2 Ferrocytochrome b5 + Phosphatidylcholine(18:2(9Z,12Z)/18:2(9Z,12Z)) in the cytoplasm. omega-6 desaturase (18:2(9Z,12Z)/18:2(9Z,12Z)) (PC sn-2) (EC 1.14.19.6), encoded by 309614. Desaturase operating +3 carbons from the previous double bond. Therefore, omega 6 for C18:1(9Z) FAs. Characterized in www.plantphysiol.org/cgi/doi/10.1104/pp.102.018317.
- Oxygen + 2 NADH + 2 Ferricytochrome b5 + Phosphatidylcholine(18:2(9Z,12Z)/18:2(9Z,12Z)) → 2 H2O + 2 NAD+ + 2 Ferrocytochrome b5 + Phosphatidylcholine(18:2(9Z,12Z)/18:3(6Z,9Z,12Z)) in the cytoplasm. Delta-6 desaturase (18:2(9Z,12Z)/18:3(6Z,9Z,12Z))(PC sn-2) (EC 1.14.19.-), encoded by 304705. Delta 6 desaturase operating on 18:2(9Z/12Z). Characterized in doi:10.1046/j.1432-1033.2002.03104.x. Only acts on sn-2 position of PC according to doi: 10.1074/jbc.M305990200.
- Oxygen + 2 NADH + 2 Ferricytochrome b5 + Phosphatidylcholine(18:2(9Z,12Z)/18:3(6Z,9Z,12Z)) → 2 H2O + 2 NAD+ + 2 Ferrocytochrome b5 + Phosphatidylcholine(18:2(9Z,12Z)/18:4(6Z,9Z,12Z,15Z)) in the cytoplasm. Omega-3 desaturase (18:2(9Z,12Z)/18:4(6Z,9Z,12Z,15Z))(PC sn-2) (EC 1.14.19.-), encoded by 301403. Based on homology. Omega-3 desaturase operating on 18:3(6Z/9Z/12Z). Assumed to only operate on the sn-2 position of PC similar to the delta5 and delta6 desaturases due to the lack of EPA/DHA pathway intermediates on the sn-1 position.
- H2O + Phosphatidylcholine(18:2(9Z,12Z)/18:4(6Z,9Z,12Z,15Z)) → H+ + (6Z,9Z,12Z,15Z)-octadecatetraenoate + 1-18:2(9Z,12Z)-2-lysophosphatidylcholine in the cytoplasm. Phospholipase A2 (18:2(9Z,12Z)/18:4(6Z,9Z,12Z,15Z)) (phosphatidylcholine) (EC 3.1.1.4), encoded by (301837) or (300088) or (311105) or (302917). KEGG R01313. Based on homology. Release of stearidonic acid by one of the cytosolic phospholipase A2 proteins for elongation in the CoA pool for EPA biosynthesis. 302917 has homology to Thaps3_264297 and is well characterized in DOI 10.1073/pnas.1309299110. It is down regulated during stress induced lipid accumulation. Has lipase, phospholipase and LPAAT activity.
- 1-18:2(9Z,12Z)-2-lysophosphatidylcholine + (8Z,11Z,14Z,17Z)-eicosatetraenoyl-CoA → CoA + Phosphatidylcholine(18:2(9Z,12Z)/20:4(8Z,11Z,14Z,17Z)) in the cytoplasm. 2-lysophosphatidylcholine O-acyl transferase (18:2(9Z,12Z)/20:4(8Z,11Z,14Z,17Z)) (EC 2.3.1.23), encoded by 306112. KEGG R01318. Based on homology. Reattachment of elongated FAs to lyso-PC for further processing in the omega-6 or omega-3 EPA synthesis pathways
- Oxygen + 2 NADH + 2 Ferricytochrome b5 + Phosphatidylcholine(18:2(9Z,12Z)/20:4(8Z,11Z,14Z,17Z)) → 2 H2O + 2 NAD+ + 2 Ferrocytochrome b5 + Phosphatidylcholine(18:2(9Z,12Z)/20:5(5Z,8Z,11Z,14Z,17Z)) in the cytoplasm. Delta 5 desaturase (18:2(9Z,12Z)/20:5(5z,8Z,11Z,14Z,17Z))(PC sn-2) (EC 1.14.19.-), encoded by 304710. Delta 5 desaturase operating on 20:4(8Z,11Z,14Z,17Z). Characterized in doi:10.1046/j.1432-1033.2002.03104.x. Only acts on sn-2 position of PC according to doi: 10.1074/jbc.M305990200.
- 1-18:2(9Z,12Z)-2-lysophosphatidylcholine + (8Z,11Z,14Z)-eicosatrienoyl-CoA → CoA + Phosphatidylcholine(18:2(9Z,12Z)/20:3(8Z,11Z,14Z)) in the cytoplasm. 2-lysophosphatidylcholine O-acyl transferase (18:2(9Z,12Z)/20:3(8Z,11Z,14Z)) (EC 2.3.1.23), encoded by 306112. KEGG R01318. Based on homology. Reattachment of elongated FAs to lyso-PC for further processing in the omega-6 or omega-3 EPA synthesis pathways
- Oxygen + 2 NADH + 2 Ferricytochrome b5 + Phosphatidylcholine(18:2(9Z,12Z)/20:3(8Z,11Z,14Z)) → 2 H2O + 2 NAD+ + 2 Ferrocytochrome b5 + Phosphatidylcholine(18:2(9Z,12Z)/20:4(8Z,11Z,14Z,17Z)) in the cytoplasm. Omega-3 desaturase (18:2(9Z,12Z)/20:4(8Z,11Z,14Z,17Z))(PC sn-2) (EC 1.14.19.-), encoded by 301403. Based on homology. Omega-3 desaturase operating on 20:3(8Z/11Z/14Z). Assumed to only operate on the sn-2 position of PC similar to the delta5 and delta6 desaturases due to the lack of EPA/DHA pathway intermediates on the sn-1 position.
- 1-18:2(9Z,12Z)-2-lysophosphatidylcholine + (7Z,10Z,13Z,16Z,19Z)-docosapentaenoyl-CoA → CoA + Phosphatidylcholine(18:2(9Z,12Z)/22:5(7Z,10Z,13Z,16Z,19Z)) in the cytoplasm. 2-lysophosphatidylcholine O-acyl transferase (18:2(9Z,12Z)/22:5(7Z,10Z,13Z,16Z,19Z)) (EC 2.3.1.23), encoded by 306112. KEGG R01318. Based on homology. Reattachment of elongated DPA to lyso-PC for further processing into DHA. Lack of DPA intermediate in lipids indicates this reaction is part of a well coordinated complex that quickly reattaches and desaturates DPA into DHA.
- Oxygen + 2 NADH + 2 Ferricytochrome b5 + Phosphatidylcholine(18:2(9Z,12Z)/22:5(7Z,10Z,13Z,16Z,19Z)) → 2 H2O + 2 NAD+ + 2 Ferrocytochrome b5 + Phosphatidylcholine(18:2(9Z,12Z)/22:6(4Z,7Z,10Z,13Z,16Z,19Z)) in the cytoplasm. Delta 4 desaturase (18:2(9Z,12Z)/22:6(4Z,7Z,10Z,13Z,16Z,19Z))(PC sn-2) (EC 1.14.19.-), encoded by 308832. Based on homology. Delta 4 desaturase operating on 22:5(7Z,10Z,13Z,16Z,19Z). Gene not characterized. GPR based on the fact the gene codes a desaturase with a cytob5 binding domain similar to other front end desaturases (doi:10.1128/EC.00079-12). Only acts on sn-2 position of PC in accordance with other acyl editing enzymes in Pt (doi: 10.1074/jbc.M305990200)
- ATP + CoA + (6Z,9Z,12Z,15Z)-octadecatetraenoate → Diphosphate + AMP + (6Z,9Z,12Z,15Z)-octadecatetraenoyl-CoA in the cytoplasm. long-chain acyl-CoA synthetase (18:4(6Z,9Z,12Z,15Z)) (EC 6.2.1.3), encoded by (310127) or (301842). KEGG R00390. Based on homology. Some generic characterization of PtLACS in doi:10.1016/j.plaphy.2013.10.036. Stearidonyl-CoA formation for cytosolic elongation.
- 3 H+ + 2 NADPH + Malonyl-CoA + (6Z,9Z,12Z,15Z)-octadecatetraenoyl-CoA → H2O + 2 NADP+ + CoA + CO2 + (8Z,11Z,14Z,17Z)-eicosatetraenoyl-CoA in the cytoplasm. Delta 6 elongase (eicosatetraenoic acid forming) (EC 2.3.1.199), encoded by (306647) or (304051). KEGG R02223. Based on homology. Enzymes have not yet been functionally characterized.
- 1-14:0-2-lysophosphatidylcholine + (8Z,11Z,14Z,17Z)-eicosatetraenoyl-CoA → CoA + Phosphatidylcholine(14:0/20:4(8Z,11Z,14Z,17Z)) in the cytoplasm. 2-lysophosphatidylcholine O-acyl transferase (14:0/20:4(8Z,11Z,14Z,17Z)) (EC 2.3.1.23), encoded by 306112. KEGG R01318. Based on homology. Reattachment of elongated FAs to lyso-PC for further processing in the omega-6 or omega-3 EPA synthesis pathways
- Oxygen + 2 NADH + 2 Ferricytochrome b5 + Phosphatidylcholine(14:0/20:4(8Z,11Z,14Z,17Z)) → 2 H2O + 2 NAD+ + 2 Ferrocytochrome b5 + Phosphatidylcholine(14:0/20:5(5Z,8Z,11Z,14Z,17Z)) in the cytoplasm. Delta 5 desaturase (14:0/20:5(5z,8Z,11Z,14Z,17Z))(PC sn-2) (EC 1.14.19.-), encoded by 304710. Delta 5 desaturase operating on 20:4(8Z,11Z,14Z,17Z). Characterized in doi:10.1046/j.1432-1033.2002.03104.x. Only acts on sn-2 position of PC according to doi: 10.1074/jbc.M305990200.
- 1-16:0-2-lysophosphatidylcholine + (8Z,11Z,14Z,17Z)-eicosatetraenoyl-CoA → CoA + Phosphatidylcholine(16:0/20:4(8Z,11Z,14Z,17Z)) in the cytoplasm. 2-lysophosphatidylcholine O-acyl transferase (16:0/20:4(8Z,11Z,14Z,17Z)) (EC 2.3.1.23), encoded by 306112. KEGG R01318. Based on homology. Reattachment of elongated FAs to lyso-PC for further processing in the omega-6 or omega-3 EPA synthesis pathways
- Oxygen + 2 NADH + 2 Ferricytochrome b5 + Phosphatidylcholine(16:0/20:4(8Z,11Z,14Z,17Z)) → 2 H2O + 2 NAD+ + 2 Ferrocytochrome b5 + Phosphatidylcholine(16:0/20:5(5Z,8Z,11Z,14Z,17Z)) in the cytoplasm. Delta 5 desaturase (16:0/20:5(5z,8Z,11Z,14Z,17Z))(PC sn-2) (EC 1.14.19.-), encoded by 304710. Delta 5 desaturase operating on 20:4(8Z,11Z,14Z,17Z). Characterized in doi:10.1046/j.1432-1033.2002.03104.x. Only acts on sn-2 position of PC according to doi: 10.1074/jbc.M305990200.
- 1-16:1(9Z)-2-lysophosphatidylcholine + (8Z,11Z,14Z,17Z)-eicosatetraenoyl-CoA → CoA + Phosphatidylcholine(16:1(9Z)/20:4(8Z,11Z,14Z,17Z)) in the cytoplasm. 2-lysophosphatidylcholine O-acyl transferase (16:1(9Z)/20:4(8Z,11Z,14Z,17Z)) (EC 2.3.1.23), encoded by 306112. KEGG R01318. Based on homology. Reattachment of elongated FAs to lyso-PC for further processing in the omega-6 or omega-3 EPA synthesis pathways
- Oxygen + 2 NADH + 2 Ferricytochrome b5 + Phosphatidylcholine(16:1(9Z)/20:4(8Z,11Z,14Z,17Z)) → 2 H2O + 2 NAD+ + 2 Ferrocytochrome b5 + Phosphatidylcholine(16:1(9Z)/20:5(5Z,8Z,11Z,14Z,17Z)) in the cytoplasm. Delta 5 desaturase (16:1(9Z)/20:5(5z,8Z,11Z,14Z,17Z))(PC sn-2) (EC 1.14.19.-), encoded by 304710. Delta 5 desaturase operating on 20:4(8Z,11Z,14Z,17Z). Characterized in doi:10.1046/j.1432-1033.2002.03104.x. Only acts on sn-2 position of PC according to doi: 10.1074/jbc.M305990200.
- 1-18:0-2-lysophosphatidylcholine + (8Z,11Z,14Z,17Z)-eicosatetraenoyl-CoA → CoA + Phosphatidylcholine(18:0/20:4(8Z,11Z,14Z,17Z)) in the cytoplasm. 2-lysophosphatidylcholine O-acyl transferase (18:0/20:4(8Z,11Z,14Z,17Z)) (EC 2.3.1.23), encoded by 306112. KEGG R01318. Based on homology. Reattachment of elongated FAs to lyso-PC for further processing in the omega-6 or omega-3 EPA synthesis pathways
- Oxygen + 2 NADH + 2 Ferricytochrome b5 + Phosphatidylcholine(18:0/20:4(8Z,11Z,14Z,17Z)) → 2 H2O + 2 NAD+ + 2 Ferrocytochrome b5 + Phosphatidylcholine(18:0/20:5(5Z,8Z,11Z,14Z,17Z)) in the cytoplasm. Delta 5 desaturase (18:0/20:5(5z,8Z,11Z,14Z,17Z))(PC sn-2) (EC 1.14.19.-), encoded by 304710. Delta 5 desaturase operating on 20:4(8Z,11Z,14Z,17Z). Characterized in doi:10.1046/j.1432-1033.2002.03104.x. Only acts on sn-2 position of PC according to doi: 10.1074/jbc.M305990200.
- 1-18:1(9Z)-2-lysophosphatidylcholine + (8Z,11Z,14Z,17Z)-eicosatetraenoyl-CoA → CoA + Phosphatidylcholine(18:1(9Z)/20:4(8Z,11Z,14Z,17Z)) in the cytoplasm. 2-lysophosphatidylcholine O-acyl transferase (18:1(9Z)/20:4(8Z,11Z,14Z,17Z)) (EC 2.3.1.23), encoded by 306112. KEGG R01318. Based on homology. Reattachment of elongated FAs to lyso-PC for further processing in the omega-6 or omega-3 EPA synthesis pathways
- Oxygen + 2 NADH + 2 Ferricytochrome b5 + Phosphatidylcholine(18:1(9Z)/20:4(8Z,11Z,14Z,17Z)) → 2 H2O + 2 NAD+ + 2 Ferrocytochrome b5 + Phosphatidylcholine(18:1(9Z)/20:5(5Z,8Z,11Z,14Z,17Z)) in the cytoplasm. Delta 5 desaturase (18:1(9Z)/20:5(5z,8Z,11Z,14Z,17Z))(PC sn-2) (EC 1.14.19.-), encoded by 304710. Delta 5 desaturase operating on 20:4(8Z,11Z,14Z,17Z). Characterized in doi:10.1046/j.1432-1033.2002.03104.x. Only acts on sn-2 position of PC according to doi: 10.1074/jbc.M305990200.
- Oxygen + 2 NADH + 2 Ferricytochrome b5 + Phosphatidylcholine(18:1(9Z)/20:5(5Z,8Z,11Z,14Z,17Z)) → 2 H2O + 2 NAD+ + 2 Ferrocytochrome b5 + Phosphatidylcholine(18:2(9Z,12Z)/20:5(5Z,8Z,11Z,14Z,17Z)) in the cytoplasm. omega-6 desaturase (18:2(9Z,12Z)/20:5(5Z,8Z,11Z,14Z,17Z)) (PC sn-1) (EC 1.14.19.6), encoded by 309614. Desaturase operating +3 carbons from the previous double bond. Therefore, omega 6 for C18:1(9Z) FAs. Characterized in www.plantphysiol.org/cgi/doi/10.1104/pp.102.018317.
- 1-20:5(5Z,8Z,11Z,14Z,17Z)-2-lysophosphatidylcholine + (8Z,11Z,14Z,17Z)-eicosatetraenoyl-CoA → CoA + Phosphatidylcholine(20:5(5Z,8Z,11Z,14Z,17Z)/20:4(8Z,11Z,14Z,17Z)) in the cytoplasm. 2-lysophosphatidylcholine O-acyl transferase (20:5(5Z,8Z,11Z,14Z,17Z)/20:4(8Z,11Z,14Z,17Z)) (EC 2.3.1.23), encoded by 306112. KEGG R01318. Based on homology. Reattachment of elongated FAs to lyso-PC for further processing in the omega-6 or omega-3 EPA synthesis pathways
- Oxygen + 2 NADH + 2 Ferricytochrome b5 + Phosphatidylcholine(20:5(5Z,8Z,11Z,14Z,17Z)/20:4(8Z,11Z,14Z,17Z)) → 2 H2O + 2 NAD+ + 2 Ferrocytochrome b5 + Phosphatidylcholine(20:5(5Z,8Z,11Z,14Z,17Z)/20:5(5Z,8Z,11Z,14Z,17Z)) in the cytoplasm. Delta 5 desaturase (20:5(5Z,8Z,11Z,14Z,17Z)/20:5(5z,8Z,11Z,14Z,17Z))(PC sn-2) (EC 1.14.19.-), encoded by 304710. Delta 5 desaturase operating on 20:4(8Z,11Z,14Z,17Z). Characterized in doi:10.1046/j.1432-1033.2002.03104.x. Only acts on sn-2 position of PC according to doi: 10.1074/jbc.M305990200.
- 1-22:6(4Z,7Z,10Z,13Z,16Z,19Z)-2-lysophosphatidylcholine + (8Z,11Z,14Z,17Z)-eicosatetraenoyl-CoA → CoA + Phosphatidylcholine(22:6(4Z,7Z,10Z,13Z,16Z,19Z)/20:4(8Z,11Z,14Z,17Z)) in the cytoplasm. 2-lysophosphatidylcholine O-acyl transferase (22:6(4Z,7Z,10Z,13Z,16Z,19Z)/20:4(8Z,11Z,14Z,17Z)) (EC 2.3.1.23), encoded by 306112. KEGG R01318. Based on homology. Reattachment of elongated FAs to lyso-PC for further processing in the omega-6 or omega-3 EPA synthesis pathways
- Oxygen + 2 NADH + 2 Ferricytochrome b5 + Phosphatidylcholine(22:6(4Z,7Z,10Z,13Z,16Z,19Z)/20:4(8Z,11Z,14Z,17Z)) → 2 H2O + 2 NAD+ + 2 Ferrocytochrome b5 + Phosphatidylcholine(22:6(4Z,7Z,10Z,13Z,16Z,19Z)/20:5(5Z,8Z,11Z,14Z,17Z)) in the cytoplasm. Delta 5 desaturase (22:6(4Z,7Z,10Z,13Z,16Z,19Z)/20:5(5z,8Z,11Z,14Z,17Z))(PC sn-2) (EC 1.14.19.-), encoded by 304710. Delta 5 desaturase operating on 20:4(8Z,11Z,14Z,17Z). Characterized in doi:10.1046/j.1432-1033.2002.03104.x. Only acts on sn-2 position of PC according to doi: 10.1074/jbc.M305990200.
- H2O + Phosphatidylcholine(18:2(9Z,12Z)/18:3(6Z,9Z,12Z)) → H+ + (6Z,9Z,12Z)-octadecatrienoic acid + 1-18:2(9Z,12Z)-2-lysophosphatidylcholine in the cytoplasm. Phospholipase A2 (18:2(9Z,12Z)/18:3(6Z,9Z,12Z)) (phosphatidylcholine) (EC 3.1.1.4), encoded by (301837) or (300088) or (311105). KEGG R01313. Based on homology. Release of gamma-linolenic acid by one of the cytosolic phospholipase A2 proteins for elongation in the CoA pool for EPA biosynthesis.
- Oxygen + 2 NADH + 2 Ferricytochrome b5 + Phosphatidylcholine(18:2(9Z,12Z)/18:2(9Z,12Z)) → 2 H2O + 2 NAD+ + 2 Ferrocytochrome b5 + Phosphatidylcholine(18:2(9Z,12Z)/18:3(9Z,12Z,15Z)) in the cytoplasm. Omega-3 desaturase (18:2(9Z,12Z)/18:3(9Z,12Z,15Z))(PC sn-2) (EC 1.14.19.-), encoded by 301403. Based on homology. Omega-3 desaturase operating on 18:2(9Z/12Z). Assumed to only operate on the sn-2 position of PC similar to the delta5 and delta6 desaturases due to the lack of EPA/DHA pathway intermediates on the sn-1 position.
- Oxygen + 2 NADH + 2 Ferricytochrome b5 + Phosphatidylcholine(18:2(9Z,12Z)/18:3(9Z,12Z,15Z)) → 2 H2O + 2 NAD+ + 2 Ferrocytochrome b5 + Phosphatidylcholine(18:2(9Z,12Z)/18:4(6Z,9Z,12Z,15Z)) in the cytoplasm. Delta-6 desaturase (18:2(9Z,12Z)/18:4(6Z,9Z,12Z,15Z))(PC sn-2) (EC 1.14.19.-), encoded by 304705. Delta 6 desaturase operating on 18:3(9Z,12Z,15Z). Characterized in doi:10.1046/j.1432-1033.2002.03104.x. Only acts on sn-2 position of PC according to doi: 10.1074/jbc.M305990200.
- Oxygen + 2 NADH + 2 Ferricytochrome b5 + Phosphatidylcholine(18:1(9Z)/18:1(9Z)) → 2 H2O + 2 NAD+ + 2 Ferrocytochrome b5 + Phosphatidylcholine(18:1(9Z)/18:2(9Z,12Z)) in the cytoplasm. omega-6 desaturase (18:1(9Z)/18:2(9Z,12Z)) (PC sn-2) (EC 1.14.19.6), encoded by 309614. Desaturase operating +3 carbons from the previous double bond. Therefore, omega 6 for C18:1(9Z) FAs. Characterized in www.plantphysiol.org/cgi/doi/10.1104/pp.102.018317.
- Oxygen + 2 NADH + 2 Ferricytochrome b5 + Phosphatidylcholine(18:1(9Z)/18:2(9Z,12Z)) → 2 H2O + 2 NAD+ + 2 Ferrocytochrome b5 + Phosphatidylcholine(18:2(9Z,12Z)/18:2(9Z,12Z)) in the cytoplasm. omega-6 desaturase (18:2(9Z,12Z)/18:2(9Z,12Z)) (PC sn-1) (EC 1.14.19.6), encoded by 309614. Desaturase operating +3 carbons from the previous double bond. Therefore, omega 6 for C18:1(9Z) FAs. Characterized in www.plantphysiol.org/cgi/doi/10.1104/pp.102.018317.
- Oxygen + 2 NADH + 2 Ferricytochrome b5 + Phosphatidylcholine(18:1(9Z)/18:2(9Z,12Z)) → 2 H2O + 2 NAD+ + 2 Ferrocytochrome b5 + Phosphatidylcholine(18:1(9Z)/18:3(6Z,9Z,12Z)) in the cytoplasm. Delta-6 desaturase (18:1(9Z)/18:3(6Z,9Z,12Z))(PC sn-2) (EC 1.14.19.-), encoded by 304705. Delta 6 desaturase operating on 18:2(9Z/12Z). Characterized in doi:10.1046/j.1432-1033.2002.03104.x. Only acts on sn-2 position of PC according to doi: 10.1074/jbc.M305990200.
- Oxygen + 2 NADH + 2 Ferricytochrome b5 + Phosphatidylcholine(18:1(9Z)/18:3(6Z,9Z,12Z)) → 2 H2O + 2 NAD+ + 2 Ferrocytochrome b5 + Phosphatidylcholine(18:1(9Z)/18:4(6Z,9Z,12Z,15Z)) in the cytoplasm. Omega-3 desaturase (18:1(9Z)/18:4(6Z,9Z,12Z,15Z))(PC sn-2) (EC 1.14.19.-), encoded by 301403. Based on homology. Omega-3 desaturase operating on 18:3(6Z/9Z/12Z). Assumed to only operate on the sn-2 position of PC similar to the delta5 and delta6 desaturases due to the lack of EPA/DHA pathway intermediates on the sn-1 position.
- H2O + Phosphatidylcholine(18:1(9Z)/18:4(6Z,9Z,12Z,15Z)) → H+ + (6Z,9Z,12Z,15Z)-octadecatetraenoate + 1-18:1(9Z)-2-lysophosphatidylcholine in the cytoplasm. Phospholipase A2 (18:1(9Z)/18:4(6Z,9Z,12Z,15Z)) (phosphatidylcholine) (EC 3.1.1.4), encoded by (301837) or (300088) or (311105) or (302917). KEGG R01313. Based on homology. Release of stearidonic acid by one of the cytosolic phospholipase A2 proteins for elongation in the CoA pool for EPA biosynthesis. 302917 has homology to Thaps3_264297 and is well characterized in DOI 10.1073/pnas.1309299110. It is down regulated during stress induced lipid accumulation. Has lipase, phospholipase and LPAAT activity.
- 1-18:1(9Z)-2-lysophosphatidylcholine + (8Z,11Z,14Z)-eicosatrienoyl-CoA → CoA + Phosphatidylcholine(18:1(9Z)/20:3(8Z,11Z,14Z)) in the cytoplasm. 2-lysophosphatidylcholine O-acyl transferase (18:1(9Z)/20:3(8Z,11Z,14Z)) (EC 2.3.1.23), encoded by 306112. KEGG R01318. Based on homology. Reattachment of elongated FAs to lyso-PC for further processing in the omega-6 or omega-3 EPA synthesis pathways
- Oxygen + 2 NADH + 2 Ferricytochrome b5 + Phosphatidylcholine(18:1(9Z)/20:3(8Z,11Z,14Z)) → 2 H2O + 2 NAD+ + 2 Ferrocytochrome b5 + Phosphatidylcholine(18:1(9Z)/20:4(8Z,11Z,14Z,17Z)) in the cytoplasm. Omega-3 desaturase (18:1(9Z)/20:4(8Z,11Z,14Z,17Z))(PC sn-2) (EC 1.14.19.-), encoded by 301403. Based on homology. Omega-3 desaturase operating on 20:3(8Z/11Z/14Z). Assumed to only operate on the sn-2 position of PC similar to the delta5 and delta6 desaturases due to the lack of EPA/DHA pathway intermediates on the sn-1 position.
- 1-18:1(9Z)-2-lysophosphatidylcholine + (7Z,10Z,13Z,16Z,19Z)-docosapentaenoyl-CoA → CoA + Phosphatidylcholine(18:1(9Z)/22:5(7Z,10Z,13Z,16Z,19Z)) in the cytoplasm. 2-lysophosphatidylcholine O-acyl transferase (18:1(9Z)/22:5(7Z,10Z,13Z,16Z,19Z)) (EC 2.3.1.23), encoded by 306112. KEGG R01318. Based on homology. Reattachment of elongated DPA to lyso-PC for further processing into DHA. Lack of DPA intermediate in lipids indicates this reaction is part of a well coordinated complex that quickly reattaches and desaturates DPA into DHA.
- Oxygen + 2 NADH + 2 Ferricytochrome b5 + Phosphatidylcholine(18:1(9Z)/22:5(7Z,10Z,13Z,16Z,19Z)) → 2 H2O + 2 NAD+ + 2 Ferrocytochrome b5 + Phosphatidylcholine(18:1(9Z)/22:6(4Z,7Z,10Z,13Z,16Z,19Z)) in the cytoplasm. Delta 4 desaturase (18:1(9Z)/22:6(4Z,7Z,10Z,13Z,16Z,19Z))(PC sn-2) (EC 1.14.19.-), encoded by 308832. Based on homology. Delta 4 desaturase operating on 22:5(7Z,10Z,13Z,16Z,19Z). Gene not characterized. GPR based on the fact the gene codes a desaturase with a cytob5 binding domain similar to other front end desaturases (doi:10.1128/EC.00079-12). Only acts on sn-2 position of PC in accordance with other acyl editing enzymes in Pt (doi: 10.1074/jbc.M305990200)
- Oxygen + 2 NADH + 2 Ferricytochrome b5 + Phosphatidylcholine(18:1(9Z)/22:6(4Z,7Z,10Z,13Z,16Z,19Z)) → 2 H2O + 2 NAD+ + 2 Ferrocytochrome b5 + Phosphatidylcholine(18:2(9Z,12Z)/22:6(4Z,7Z,10Z,13Z,16Z,19Z)) in the cytoplasm. omega-6 desaturase (18:2(9Z,12Z)/22:6(4Z,7Z,10Z,13Z,16Z,19Z)) (PC sn-1) (EC 1.14.19.6), encoded by 309614. Desaturase operating +3 carbons from the previous double bond. Therefore, omega 6 for C18:1(9Z) FAs. Characterized in www.plantphysiol.org/cgi/doi/10.1104/pp.102.018317.
- H2O + Phosphatidylcholine(18:1(9Z)/18:3(6Z,9Z,12Z)) → H+ + (6Z,9Z,12Z)-octadecatrienoic acid + 1-18:1(9Z)-2-lysophosphatidylcholine in the cytoplasm. Phospholipase A2 (18:1(9Z)/18:3(6Z,9Z,12Z)) (phosphatidylcholine) (EC 3.1.1.4), encoded by (301837) or (300088) or (311105). KEGG R01313. Based on homology. Release of gamma-linolenic acid by one of the cytosolic phospholipase A2 proteins for elongation in the CoA pool for EPA biosynthesis.
- Oxygen + 2 NADH + 2 Ferricytochrome b5 + Phosphatidylcholine(18:1(9Z)/18:2(9Z,12Z)) → 2 H2O + 2 NAD+ + 2 Ferrocytochrome b5 + Phosphatidylcholine(18:1(9Z)/18:3(9Z,12Z,15Z)) in the cytoplasm. Omega-3 desaturase (18:1(9Z)/18:3(9Z,12Z,15Z))(PC sn-2) (EC 1.14.19.-), encoded by 301403. Based on homology. Omega-3 desaturase operating on 18:2(9Z/12Z). Assumed to only operate on the sn-2 position of PC similar to the delta5 and delta6 desaturases due to the lack of EPA/DHA pathway intermediates on the sn-1 position.
- Oxygen + 2 NADH + 2 Ferricytochrome b5 + Phosphatidylcholine(18:1(9Z)/18:3(9Z,12Z,15Z)) → 2 H2O + 2 NAD+ + 2 Ferrocytochrome b5 + Phosphatidylcholine(18:1(9Z)/18:4(6Z,9Z,12Z,15Z)) in the cytoplasm. Delta-6 desaturase (18:1(9Z)/18:4(6Z,9Z,12Z,15Z))(PC sn-2) (EC 1.14.19.-), encoded by 304705. Delta 6 desaturase operating on 18:3(9Z,12Z,15Z). Characterized in doi:10.1046/j.1432-1033.2002.03104.x. Only acts on sn-2 position of PC according to doi: 10.1074/jbc.M305990200.
- Oxygen + 2 NADH + 2 Ferricytochrome b5 + Phosphatidylcholine(20:5(5Z,8Z,11Z,14Z,17Z)/18:1(9Z)) → 2 H2O + 2 NAD+ + 2 Ferrocytochrome b5 + Phosphatidylcholine(20:5(5Z,8Z,11Z,14Z,17Z)/18:2(9Z,12Z)) in the cytoplasm. omega-6 desaturase (20:5(5Z,8Z,11Z,14Z,17Z)/18:2(9Z,12Z)) (PC sn-2) (EC 1.14.19.6), encoded by 309614. Desaturase operating +3 carbons from the previous double bond. Therefore, omega 6 for C18:1(9Z) FAs. Characterized in www.plantphysiol.org/cgi/doi/10.1104/pp.102.018317.
- Oxygen + 2 NADH + 2 Ferricytochrome b5 + Phosphatidylcholine(20:5(5Z,8Z,11Z,14Z,17Z)/18:2(9Z,12Z)) → 2 H2O + 2 NAD+ + 2 Ferrocytochrome b5 + Phosphatidylcholine(20:5(5Z,8Z,11Z,14Z,17Z)/18:3(6Z,9Z,12Z)) in the cytoplasm. Delta-6 desaturase (20:5(5Z,8Z,11Z,14Z,17Z)/18:3(6Z,9Z,12Z))(PC sn-2) (EC 1.14.19.-), encoded by 304705. Delta 6 desaturase operating on 18:2(9Z/12Z). Characterized in doi:10.1046/j.1432-1033.2002.03104.x. Only acts on sn-2 position of PC according to doi: 10.1074/jbc.M305990200.
- Oxygen + 2 NADH + 2 Ferricytochrome b5 + Phosphatidylcholine(20:5(5Z,8Z,11Z,14Z,17Z)/18:3(6Z,9Z,12Z)) → 2 H2O + 2 NAD+ + 2 Ferrocytochrome b5 + Phosphatidylcholine(20:5(5Z,8Z,11Z,14Z,17Z)/18:4(6Z,9Z,12Z,15Z)) in the cytoplasm. Omega-3 desaturase (20:5(5Z,8Z,11Z,14Z,17Z)/18:4(6Z,9Z,12Z,15Z))(PC sn-2) (EC 1.14.19.-), encoded by 301403. Based on homology. Omega-3 desaturase operating on 18:3(6Z/9Z/12Z). Assumed to only operate on the sn-2 position of PC similar to the delta5 and delta6 desaturases due to the lack of EPA/DHA pathway intermediates on the sn-1 position.
- H2O + Phosphatidylcholine(20:5(5Z,8Z,11Z,14Z,17Z)/18:4(6Z,9Z,12Z,15Z)) → H+ + (6Z,9Z,12Z,15Z)-octadecatetraenoate + 1-20:5(5Z,8Z,11Z,14Z,17Z)-2-lysophosphatidylcholine in the cytoplasm. Phospholipase A2 (20:5(5Z,8Z,11Z,14Z,17Z)/18:4(6Z,9Z,12Z,15Z)) (phosphatidylcholine) (EC 3.1.1.4), encoded by (301837) or (300088) or (311105) or (302917). KEGG R01313. Based on homology. Release of stearidonic acid by one of the cytosolic phospholipase A2 proteins for elongation in the CoA pool for EPA biosynthesis. 302917 has homology to Thaps3_264297 and is well characterized in DOI 10.1073/pnas.1309299110. It is down regulated during stress induced lipid accumulation. Has lipase, phospholipase and LPAAT activity.
- 1-20:5(5Z,8Z,11Z,14Z,17Z)-2-lysophosphatidylcholine + (8Z,11Z,14Z)-eicosatrienoyl-CoA → CoA + Phosphatidylcholine(20:5(5Z,8Z,11Z,14Z,17Z)/20:3(8Z,11Z,14Z)) in the cytoplasm. 2-lysophosphatidylcholine O-acyl transferase (20:5(5Z,8Z,11Z,14Z,17Z)/20:3(8Z,11Z,14Z)) (EC 2.3.1.23), encoded by 306112. KEGG R01318. Based on homology. Reattachment of elongated FAs to lyso-PC for further processing in the omega-6 or omega-3 EPA synthesis pathways
- Oxygen + 2 NADH + 2 Ferricytochrome b5 + Phosphatidylcholine(20:5(5Z,8Z,11Z,14Z,17Z)/20:3(8Z,11Z,14Z)) → 2 H2O + 2 NAD+ + 2 Ferrocytochrome b5 + Phosphatidylcholine(20:5(5Z,8Z,11Z,14Z,17Z)/20:4(8Z,11Z,14Z,17Z)) in the cytoplasm. Omega-3 desaturase (20:5(5Z,8Z,11Z,14Z,17Z)/20:4(8Z,11Z,14Z,17Z))(PC sn-2) (EC 1.14.19.-), encoded by 301403. Based on homology. Omega-3 desaturase operating on 20:3(8Z/11Z/14Z). Assumed to only operate on the sn-2 position of PC similar to the delta5 and delta6 desaturases due to the lack of EPA/DHA pathway intermediates on the sn-1 position.
- 1-20:5(5Z,8Z,11Z,14Z,17Z)-2-lysophosphatidylcholine + (7Z,10Z,13Z,16Z,19Z)-docosapentaenoyl-CoA → CoA + Phosphatidylcholine(20:5(5Z,8Z,11Z,14Z,17Z)/22:5(7Z,10Z,13Z,16Z,19Z)) in the cytoplasm. 2-lysophosphatidylcholine O-acyl transferase (20:5(5Z,8Z,11Z,14Z,17Z)/22:5(7Z,10Z,13Z,16Z,19Z)) (EC 2.3.1.23), encoded by 306112. KEGG R01318. Based on homology. Reattachment of elongated DPA to lyso-PC for further processing into DHA. Lack of DPA intermediate in lipids indicates this reaction is part of a well coordinated complex that quickly reattaches and desaturates DPA into DHA.

Subsystem: Fatty acid biosynthesis: Long chain omega-3 synthesis